Biotin metabolism in Coprococcus eutactus ATCC 27759
Subsystem of AGORA2 Coprococcus eutactus ATCC 27759, a genome-scale metabolic model of Coprococcus eutactus ATCC 27759, version 2.01. It holds 3 reactions and 2 genes.

1. biotin-[acetyl-CoA-carboxylase] ligase, irreversible, EC 6.2.1.11, 6.3.4.9, 6.3.4.10, 6.3.4.11, 6.3.4.15
   Biotinyl-5-AMP + Diphosphate → ATP + Biotin + proton  (cytosol)
   Genes: 411474.6.peg.542

2. biotin-carboxyl-carrier-protein:carbon-dioxide ligase (ADP-forming)
   Holocarboxylase (biotin covalent bound to Lys residue of apoC) + ATP + Bicarbonate → ADP + Carboxybiotin-carboxyl-carrier protein + proton + hydrogenphosphate  (cytosol)
   Genes: 411474.6.peg.542

3. Biotin synthase, EC 2.8.1.6
   S-Adenosyl-L-methionine + Dethiobiotin + Sulfur → Biotin + 5-Deoxyadenosine + proton + L-methionine  (cytosol)
   Genes: 411474.6.803.peg